AGORA2 Staphylococcus aureus subsp aureus 21178: Reactions with no subsystem
Organism: Staphylococcus aureus subsp aureus 21178
15 reactions and 21 genes.

1. ATP synthase (four protons for one ATP) (ATPS4), EC 3.6.3.14
   ADP [cytosol] + 4 proton [extracellular space] + hydrogenphosphate [cytosol] -> ATP [cytosol] + Water [cytosol] + 3 proton [cytosol]
   Genes: SA21178_RS05185 and SA21178_RS05190 and unknown gene and SA21178_RS05205 and unknown genes and SA21178_RS05195 and SA21178_RS05200

2. cytochrome oxidase bd (ubiquinol-8: 2 protons) (CYTBD), EC 1.10.3.14
   2 proton [cytosol] + 0.5 O2 [cytosol] + Ubiquinol-8 [cytosol] -> Water [cytosol] + 2 proton [extracellular space] + Ubiquinone-8 [cytosol]
   Genes: 904724.3.1862_17.peg or 904724.3.1863_19.peg

3. hydrogenase (ubiquinone-8: 2 protons) (HYD1), EC 1.12.99.6
   Hydrogen [cytosol] + 2 proton [cytosol] + Ubiquinone-8 [cytosol] -> 2 proton [extracellular space] + Ubiquinol-8 [cytosol]
   Genes: unknown genes and SA21178_RS13625 and unknown genes

4. NADH dehydrogenase (ubiquinone-8 ) (NADH5), EC 1.6.5.3
   proton + Nicotinamide adenine dinucleotide - reduced + Ubiquinone-8 -> Nicotinamide adenine dinucleotide + Ubiquinol-8  (cytosol)
   Genes: (SA21178_RS07435 or SA21178_RS07420) or SA21178_RS14315

5. Nitrate reductase (Ubiquinol-8) (NO3R1), EC 1.7.99.4
   2 proton [cytosol] + Nitrate [cytosol] + Ubiquinol-8 [cytosol] -> Water [cytosol] + 2 proton [extracellular space] + Nitrite [cytosol] + Ubiquinone-8 [cytosol]
   Genes: 904724.3.2800_1.peg or 904724.3.2801_2.peg or 904724.3.2802_4.peg or 904724.3.2803_3.peg

6. nitrite Reductase (NADH) (NTRIR2x), EC 1.7.1.15
   5 proton + 3 Nicotinamide adenine dinucleotide - reduced + Nitrite -> 2 Water + 3 Nicotinamide adenine dinucleotide + Ammonium  (cytosol)
   Genes: 904724.3.2797_49.peg or 904724.3.2798_52.peg

7. Nitrite reductase (NADP) (NTRIR2y), EC 1.7.1.4
   5 proton + 3 Nicotinamide adenine dinucleotide phosphate - reduced + Nitrite -> 2 Water + 3 Nicotinamide adenine dinucleotide phosphate + Ammonium  (cytosol)
   Genes: 904724.3.2797_49.peg or 904724.3.2798_52.peg

8. Cytochrome oxidase, proton pump (Menaquinol) (CYOmq), EC 1.10.3.12
   4 proton [cytosol] + Menaquinol 8 [cytosol] + 0.5 O2 [cytosol] -> Water [cytosol] + 4 proton [extracellular space] + Menaquinone 8 [cytosol]
   Genes: 904724.3.2349_12.peg or 904724.3.2350_11.peg or 904724.3.2351_9.peg or 904724.3.2352_10.peg

9. NADH dehydrogenase (menaquinone-8 & 0 protons) (NADH10), EC 1.6.5.3
   proton + Menaquinone 8 + Nicotinamide adenine dinucleotide - reduced -> Menaquinol 8 + Nicotinamide adenine dinucleotide  (cytosol)
   Genes: (SA21178_RS07435 or SA21178_RS07420) or SA21178_RS14315

10. cytochrome oxidase bd (menaquinol-8: 2 protons) (CYTBD2), EC 1.10.3.12
   2 proton [cytosol] + Menaquinol 8 [cytosol] + 0.5 O2 [cytosol] -> Water [cytosol] + 2 proton [extracellular space] + Menaquinone 8 [cytosol]
   Genes: 904724.3.1862_17.peg or 904724.3.1863_19.peg

11. bio1
   0.0079397 10-Formyltetrahydrofolate + 0.0079397 2-Demethylmenaquinone 8 + 0.0079397 5-Methyltetrahydrofolate + 0.0079397 acyl carrier protein + 0.0018061 Peptidoglycan polymer (n subunits) + 0.0079397 Adenosylcobalamin + 0.0018061 Anteisoheptadecanoyllipoteichoic acid (n=24), linked, unsubstituted + 0.0018061 Anteisoheptadecanoyllipoteichoic acid (n=24), linked, N-acetyl-D-glucosamine + 0.0018061 Anteisoheptadecanoyllipoteichoic acid (n=24), linked, D-alanine substituted + 0.0018061 Anteisoheptadecanoyllipoteichoic acid (n=24), linked, glucose substituted + 0.26756 L-alanine + 0.0079397 S-Adenosyl-L-methionine + 0.1934 L-arginine + 0.14833 L-asparagine + 0.14833 L-aspartate + 41.2914 ATP + 0.0079397 calcium(2+) + 0.0079397 Chloride + 0.0085871 cardiolipin (tetraoctadecanoyl, n-C18:0) + 0.0085871 cardiolipin (14-methyl-hexadecanoyl, anteiso-C17) + 0.0085871 cardiolipin (15-methyl-hexadecanoyl, iso-C17) + 0.0079397 Coenzyme A + 0.0079397 Co2+ + 0.026124 CTP + 0.0079397 Cu2+ + 0.056954 L-cysteine + 0.018089 dATP + 0.0087892 dCTP + 0.0087892 dGTP + DNA replication + 0.018089 dTTP + 0.0079397 Flavin adenine dinucleotide oxidized + 0.0079397 Fe2+ + 0.0079397 Fe3+ + 0.261 L-glutamine + 0.261 L-glutamate + 0.40933 Glycine + 0.0018061 glycerol teichoic acid (n=45), linked, unsubstituted + 0.0018061 glycerol teichoic acid (n=45), linked, D-ala substituted + 0.0018061 glycerol teichoic acid (n=45), linked, glucose substituted + 0.0079397 Reduced glutathione + 0.042403 GTP + 41.257 proton + 0.081948 L-histidine + 0.0018061 Isoheptadecanoyllipoteichoic acid (n=24), linked, unsubstituted + 0.0018061 Isoheptadecanoyllipoteichoic acid (n=24), linked, N-acetyl-D-glucosamine + 0.0018061 Isoheptadecanoyllipoteichoic acid (n=24), linked, D-alanine substituted + 0.0018061 Isoheptadecanoyllipoteichoic acid (n=24), linked, glucose substituted + 0.27043 L-isoleucine + 0.0079397 potassium + 0.34746 L-leucine + 0.3237 L-lysine + 0.1135 L-methionine + 0.0079397 magnesium + 0.0079397 Mn2+ + 0.0079397 Menaquinone 8 + 0.0079397 Nicotinamide adenine dinucleotide + 0.0079397 Nicotinamide adenine dinucleotide phosphate + 0.0085871 phosphatidylethanolamine (dioctadecanoyl, n-C18:0) + 0.0085871 Phosphatidylethanolamine (14-methyl-hexadecanoyl, anteiso-C17) + 0.0085871 Phosphatidylethanolamine (15-methyl-hexadecanoyl, iso-C17) + 0.0085871 Phosphatidylglycerol (dioctadecanoyl, n-C18:0) + 0.0085871 Phosphatidylglycerol (14-methyl-hexadecanoyl, anteiso-C17) + 0.0085871 Phosphatidylglycerol (15-methyl-hexadecanoyl, iso-C17) + 0.17619 L-phenylalanine + 0.0079397 Protoheme + 0.16103 L-proline + Protein biosynthesis + 0.0079397 Putrescine + 0.0079397 Pyridoxal 5-phosphate + 0.0079397 Ubiquinone-8 + 0.0079397 Riboflavin + RNA transcription + 0.21675 L-serine + 0.0079397 Siroheme + 0.0079397 sulfate + 0.0079397 Spermidine + 0.0018061 Stearoyllipoteichoic acid (n=24), linked, unsubstituted + 0.0018061 Stearoyllipoteichoic acid (n=24), linked, N-acetyl-D-glucosamine + 0.0018061 Stearoyllipoteichoic acid (n=24), linked, D-alanine substituted + 0.0018061 Stearoyllipoteichoic acid (n=24), linked, glucose substituted + 0.0018061 minor teichoic acid (acetylgalactosamine glucose phosphate, n=30) + 0.001806 teichuronic acid (GlcA + GalNac, 45 repeating unit) + 0.0079397 5,6,7,8-Tetrahydrofolate + 0.0079397 Thiamine diphosphate + 0.18684 L-threonine + 0.054496 L-tryptophan + 0.11104 L-tyrosine + 0.0018061 Undecaprenyl diphosphate + 0.001806 UDP-D-glucuronate + 0.028225 UTP + 0.30772 L-valine + 0.0079397 Zinc -> 0.0072242 Peptidoglycan polymer (n-1 subunits) + 41.257 ADP + 0.0079397 apoprotein + Produced biomass + 0.0079397 Cobinamide + 0.0079397 5,6-Dimethylbenzimidazole + 45.354 Water + 41.2491 hydrogenphosphate + 0.1849 Diphosphate  (cytosol)

12. Nitrate reductase (Menaquinol-8) (NO3R2), EC 1.7.99.4
   2 proton [cytosol] + Menaquinol 8 [cytosol] + Nitrate [cytosol] -> Water [cytosol] + 2 proton [extracellular space] + Menaquinone 8 [cytosol] + Nitrite [cytosol]
   Genes: 904724.3.2800_1.peg or 904724.3.2801_2.peg or 904724.3.2802_4.peg or 904724.3.2803_3.peg

13. Trimethylamine N-oxide reductase (menaquinol 8) (TMAOR1), EC 1.6.6.9
   proton + Menaquinol 8 + Trimethylamine N-oxide -> Water + Menaquinone 8 + trimethylamine  (cytosol)

14. NADH dehydrogenase (demethylmenaquinone-8 & 0 protons) (NADH9), EC 1.6.5.3
   2-Demethylmenaquinone 8 + proton + Nicotinamide adenine dinucleotide - reduced -> 2-Demethylmenaquinol 8 + Nicotinamide adenine dinucleotide  (cytosol)
   Genes: (SA21178_RS07420 or SA21178_RS07435) or SA21178_RS14315

15. Trimethylamine N-oxide reductase (demethylmenaquinol 8) (TMAOR2), EC 1.6.6.9
   2-Demethylmenaquinol 8 + proton + Trimethylamine N-oxide -> 2-Demethylmenaquinone 8 + Water + trimethylamine  (cytosol)

Genes: SA21178_RS05185, SA21178_RS05190, SA21178_RS05205, SA21178_RS05195, SA21178_RS05200, 904724.3.2349_12.peg, 904724.3.2350_11.peg, 904724.3.2351_9.peg, 904724.3.2352_10.peg, 904724.3.1862_17.peg, 904724.3.1863_19.peg, SA21178_RS13625, SA21178_RS07435, SA21178_RS07420, SA21178_RS14315, 904724.3.2800_1.peg, 904724.3.2801_2.peg, 904724.3.2802_4.peg, 904724.3.2803_3.peg, 904724.3.2797_49.peg, 904724.3.2798_52.peg